Glycine, serine and threonine metabolism in Eubacterium sp. CAG:202
Subsystem of 1262884.0 (lanl/friendlyNets), a genome-scale metabolic model of Eubacterium sp. CAG:202. It holds 14 reactions and 13 genes.
The model file names no subsystems; reactions are grouped by the subsystem or pathway that their identifiers have in BiGG, VMH, KEGG or MetaCyc, so a group may be only a fragment of its pathway.

1. ATP:L-aspartate 4-phosphotransferase, EC 2.7.2.4
   ATP + L-Aspartate <-> 4-Phospho-L-aspartate + ADP  (cytosol)
   Genes: CDC02596.1

2. L-Aspartate-4-semialdehyde:NADP+ oxidoreductase (phosphorylating), EC 1.2.1.11
   NADPH + H+ + 4-Phospho-L-aspartate -> NADP + Phosphate + L-Aspartate4-semialdehyde  (cytosol)
   Genes: CDC02084.1

3. L-Homoserine:NAD+ oxidoreductase, EC 1.1.1.3
   L-Homoserine + NAD <-> NADH + H+ + L-Aspartate4-semialdehyde  (cytosol)
   Genes: CDC02595.1

4. L-Homoserine:NADP+ oxidoreductase, EC 1.1.1.3
   NADP + L-Homoserine <-> NADPH + H+ + L-Aspartate4-semialdehyde  (cytosol)
   Genes: CDC02595.1

5. 5,10-Methylenetetrahydrofolate:glycine hydroxymethyltransferase, EC 2.1.2.1
   H2O + Glycine + 5-10-Methylenetetrahydrofolate <-> Tetrahydrofolate + L-Serine  (cytosol)
   Genes: CDC03297.1

6. L-serine ammonia-lyase, EC 4.2.1.13, 4.3.1.17, 4.3.1.19
   L-Serine -> Pyruvate + NH3  (cytosol)
   Genes: CDC02988.1

7. L-serine hydro-lyase [adding 1-C-(indol-3-yl)glycerol 3-phosphate; L-tryptophan and glyceraldehyde-3-phosphate-forming], EC 4.2.1.20
   L-Serine + Indoleglycerol phosphate -> H2O + L-Tryptophan + Glyceraldehyde3-phosphate  (cytosol)
   Genes: CDC01986.1 and CDC01985.1

8. O-phospho-L-serine phosphohydrolase, EC 3.1.3.3
   phosphoserine + H2O -> Phosphate + L-Serine  (cytosol)
   Genes: CDC01609.1

9. 3-Phospho-D-glycerate:NAD+ 2-oxidoreductase, EC 1.1.1.95
   NAD + 3-Phosphoglycerate <-> 3-Phosphonooxypyruvate + NADH + H+  (cytosol)
   Genes: CDC03172.1 or CDC03136.1

10. 3-Phosphoserine:2-oxoglutarate aminotransferase, EC 2.6.1.52
   2-Oxoglutarate + phosphoserine <-> L-Glutamate + 3-Phosphonooxypyruvate  (cytosol)
   Genes: CDC03173.1

11. choline dehydrogenase, EC 1.1.1.1
   Choline + NAD <-> Betaine aldehyde + NADH + H+  (cytosol)
   Genes: CDC01553.1

12. ATP:L-homoserine O-phosphotransferase, EC 2.7.1.39
   ATP + L-Homoserine -> ADP + H+ + O-Phospho-L-homoserine  (cytosol)

13. O-phospho-L-homoserine phosphate-lyase (adding water;L-threonine-forming), EC 4.2.3.1, 4.2.99.2
   O-Phospho-L-homoserine + H2O -> Phosphate + L-Threonine  (cytosol)
   Genes: CDC01932.1

14. L-threonine ammonia-lyase (2-oxobutanoate-forming), EC 4.3.1.19
   L-Threonine -> 2-Oxobutyrate + NH3  (cytosol)
   Genes: CDC02988.1

Genes: CDC02988.1, CDC02596.1, CDC03297.1, CDC02595.1, CDC02084.1, CDC01609.1, CDC01932.1, CDC03172.1, CDC03136.1, CDC01553.1, CDC01986.1, CDC01985.1, CDC03173.1